ijo1366_netrxn_irreversible (dmccloskey/SBaaS): Cysteine Metabolism
Organism: Escherichia coli str. K-12 substr. MG1655
9 reactions and 14 genes.

1. Sulfate adenyltransferase (SADT2), EC 2.7.7.4
   GTP + Sulfate + ATP + H2O => Diphosphate + GDP + Adenosine 5'-phosphosulfate + Phosphate  (cytoplasm)
   Genes: cysN and cysD

2. adenylyl-sulfate kinase (ADSK), EC 2.7.1.25
   Adenosine 5'-phosphosulfate + ATP => ADP + 3'-Phosphoadenylyl sulfate + H+  (cytoplasm)
   Genes: cysC

3. phosphoadenylyl-sulfate reductase (thioredoxin) (PAPSR), EC 1.8.4.8
   3'-Phosphoadenylyl sulfate + Reduced thioredoxin => Adenosine 3',5'-bisphosphate + Sulfite + 2 H+ + Oxidized thioredoxin  (cytoplasm)
   Genes: (cysH and trxC) or (cysH and trxA)

4. 3',5'-bisphosphate nucleotidase (BPNT), EC 3.1.3.7, 3.1.3.97
   Adenosine 3',5'-bisphosphate + H2O => AMP + Phosphate  (cytoplasm)
   Genes: cysQ

5. sulfite reductase (NADPH2) (SULRi)
   Sulfite + 3 NADPH + 5 H+ => Hydrogen sulfide + 3 NADP+ + 3 H2O  (cytoplasm)
   Genes: cysI and cysJ

6. cysteine synthase (CYSS), EC 2.5.1.47, 2.5.1.65
   O-Acetyl-L-serine + Hydrogen sulfide => H+ + L-Cysteine + Acetate  (cytoplasm)
   Genes: cysK or cysM

7. Cysteine Desulfhydrase (CYSDS), EC 4.4.1.1, 4.4.1.28, 4.4.1.8
   L-Cysteine + H2O => Hydrogen sulfide + Ammonium + Pyruvate  (cytoplasm)
   Genes: tnaA or metC

8. serine O-acetyltransferase (SERAT), EC 2.3.1.30
   Acetyl-CoA + L-Serine => O-Acetyl-L-serine + CoA  (cytoplasm)
   Genes: cysE

9. SERAT_reverse
   CoA + O-Acetyl-L-serine => Acetyl-CoA + L-Serine  (cytoplasm)
   Genes: cysE